C5-Branched dibasic acid metabolism - Achromobacter xylosoxidans NH44784-1996
KEGG pathway axo00660
Organism: Achromobacter xylosoxidans NH44784-1996 (Prokaryotes > Bacteria > Betaproteobacteria > Achromobacter)
Projected from a reference pathway through KEGG orthologs, so not all of it need apply to this organism.
Class: Metabolism > Carbohydrate metabolism

Isoleucine biosynthesis, pyruvate => 2-oxobutanoate (module M00535, partly present)
1) Pyruvate => (R)-2-Methylmalate. Reaction R07399. No gene is listed for this step.
2) (R)-2-Methylmalate <=> 2-Methylmaleate. (R)-2-Methylmalate <=> 2-Methylmaleate + H2O (R03896, EC 4.2.1.35). Catalysed by 3-isopropylmalate/(R)-2-methylmalate dehydratase large subunit: NH44784_024391, NH44784_038471; 3-isopropylmalate/(R)-2-methylmalate dehydratase small subunit: NH44784_024401, NH44784_038481.
3) 2-Methylmaleate <=> D-erythro-3-Methylmalate. 2-Methylmaleate + H2O <=> D-erythro-3-Methylmalate (R03898, EC 4.2.1.35). Catalysed by 3-isopropylmalate/(R)-2-methylmalate dehydratase large subunit: NH44784_024391, NH44784_038471; 3-isopropylmalate/(R)-2-methylmalate dehydratase small subunit: NH44784_024401, NH44784_038481.
4) D-erythro-3-Methylmalate <=> 2-Oxobutanoate. 2-Oxobutanoate + CO2 + NADH + H+ <=> D-erythro-3-Methylmalate + NAD+ (R00994, EC 1.1.1.85). Catalysed by 3-isopropylmalate dehydrogenase: NH44784_038491.

Further reactions
- Pyruvate => (S)-2-Acetolactate. (S)-2-Acetolactate + CO2 <=> 2 Pyruvate (R00226, EC 2.2.1.6). Catalysed by acetolactate synthase I/II/III large subunit: NH44784_007521, NH44784_013281, NH44784_021401, NH44784_031171, NH44784_035031, NH44784_035201, NH44784_038821, NH44784_050111; acetolactate synthase I/III small subunit: NH44784_007511.
- Itaconate <=> Itaconyl-CoA. ATP + Itaconate + CoA <=> ADP + Orthophosphate + Itaconyl-CoA (R02404, EC 6.2.1.5). Catalysed by succinyl-CoA synthetase alpha subunit: NH44784_002221; succinyl-CoA synthetase beta subunit: NH44784_002231.
- Itaconyl-CoA <=> Itaconate. Succinyl-CoA + Itaconate <=> Succinate + Itaconyl-CoA (R02407, EC 2.8.3.-). Catalysed by itaconate CoA-transferase: NH44784_012411.
- (3S)-Citramalyl-CoA <=> Pyruvate. (3S)-Citramalyl-CoA <=> Acetyl-CoA + Pyruvate (R00237, EC 4.1.3.25). Catalysed by (S)-citramalyl-CoA lyase: NH44784_012401.
- (3S)-Citramalyl-CoA <=> Itaconyl-CoA. (3S)-Citramalyl-CoA <=> Itaconyl-CoA + H2O (R02491, EC 4.2.1.56). Catalysed by itaconyl-CoA hydratase / mesaconyl-C4 CoA hydratase: NH44784_012421.
- (S)-2-Methylmalate <=> (3S)-Citramalyl-CoA. Succinyl-CoA + (S)-2-Methylmalate <=> Succinate + (3S)-Citramalyl-CoA (R03154, EC 2.8.3.22). Catalysed by itaconate CoA-transferase: NH44784_012411.
